Inorganic Ion Transport and Metabolism in Johnsonella ignava ATCC 51276
Subsystem of EMBL GEMs Johnsonella ignava ATCC 51276, a genome-scale metabolic model of Johnsonella ignava ATCC 51276. It holds 9 reactions and 6 genes.
The model file names no subsystems; reactions are grouped by the subsystem or pathway that their identifiers have in BiGG, VMH, KEGG or MetaCyc, so a group may be only a fragment of its pathway.

- Calcium [cytosol] + Sodium [periplasm] ⇌ Sodium [cytosol] + Calcium [periplasm]. Calcium / sodium antiporter (1:1), no gene assigned.
- Cadmium [periplasm] → Cadmium [cytosol]. Cadmium (+2) transport in via permease (no H+), no gene assigned.
- H+ [cytosol] + 2 Chloride [periplasm] → 2 Chloride [cytosol] + H+ [periplasm]. Chloride transport out via proton antiport (2:1) (periplasm), encoded by WP_005539633.1.
- ATP [cytosol] + Cu2+ [cytosol] + H2O [cytosol] → ADP [cytosol] + H+ [cytosol] + Phosphate [cytosol] + Cu2+ [periplasm]. Copper (Cu+2) ABC transporter (periplasm) (EC 3.6.3.4), encoded by WP_005541083.1.
- ATP [cytosol] + H2O [cytosol] + Fe2+ [periplasm] → ADP [cytosol] + Fe2+ [cytosol] + H+ [cytosol] + Phosphate [cytosol]. Iron (II) transport via ABC system (periplasm), encoded by WP_005539103.1 or WP_005539151.1 or WP_005539880.1.
- Magnesium [periplasm] → Magnesium [cytosol]. Magnesium (+2) transport in via diffusion, no gene assigned.
- Ammonium [periplasm] ⇌ Ammonium [cytosol]. Ammonia reversible transport (periplasm), spontaneous (no gene).
- ATP [cytosol] + H2O [cytosol] + Sulfate [periplasm] → ADP [cytosol] + H+ [cytosol] + Phosphate [cytosol] + Sulfate [cytosol]. Sulfate transport via ABC system (periplasm) (EC 3.6.3.25), no gene assigned.
- ATP [cytosol] + H2O [cytosol] + Zinc [cytosol] → ADP [cytosol] + H+ [cytosol] + Phosphate [cytosol] + Zinc [periplasm]. Zinc (Zn+2) ABC transporter, efflux (periplasm) (EC 3.6.3.5), encoded by WP_005541081.1.